suberin monomers biosynthesis in an organism or community that the file does not name
Subsystem of C_acetobutylicum (DriesClose/Validation-PaRMMoSaHN), a genome-scale metabolic model of an organism or community that the file does not name. It holds 49 reactions and 1 gene.

- ATP + CoA + Butyrate -> PPi + H+ + AMP + Butyryl-CoA in the cytosol. Butanoate:CoA ligase (AMP-forming) (EC 6.2.1.3), no gene assigned. KEGG R01176; MetaNetX MNXR106852.
- S-Adenosyl-L-methionine + Caffeoyl-CoA <-> H+ + S-Adenosyl-homocysteine + Feruloyl-CoA in the cytosol. S-Adenosyl-L-methionine:caffeoyl-CoA 3-O-methyltransferase (EC 2.1.1.104), encoded by BCPNCO_08715. KEGG R01942; MetaNetX MNXR107243.
- S-Adenosyl-L-methionine + 5-Hydroxyferuloyl-CoA <-> 2 H+ + S-Adenosyl-homocysteine + Sinapoyl-CoA in the cytosol. S-adenosyl-L-methionine:caffeoyl-CoA 3-O-methyltransferase (EC 2.1.1.104), encoded by BCPNCO_08715. KEGG R06578; MetaNetX MNXR110365.
- ATP + CoA + fa1 -> PPi + AMP + fa1coa in the cytosol. FACOAL140(ISO) (EC 6.2.1.3), no gene assigned.
- ATP + CoA + fa4 -> PPi + AMP + fa4coa in the cytosol. FACOAL150(anteiso) (EC 6.2.1.3), no gene assigned.
- ATP + CoA + fa3 -> PPi + AMP + fa3coa in the cytosol. FACOAL150(ISO) (EC 6.2.1.3), no gene assigned.
- ATP + CoA + fa6 -> PPi + AMP + fa6coa in the cytosol. FACOAL160(ISO) (EC 6.2.1.3), no gene assigned.
- ATP + CoA + fa12 -> PPi + AMP + fa12coa in the cytosol. FACOAL170(anteiso) (EC 6.2.1.3), no gene assigned.
- ATP + CoA + fa11 -> PPi + AMP + fa11coa in the cytosol. FACOAL170(ISO) (EC 6.2.1.3), no gene assigned.
- ATP [cytosol] + CoA [cytosol] + H+ [extracellular space] + Decanoate [extracellular space] -> PPi [cytosol] + 2 H+ [cytosol] + AMP [cytosol] + Decanoyl-CoA [cytosol]. fatty-acid-CoA ligase (decanoate transport via vectoral Co-A coupling) (EC 6.2.1.3), no gene assigned.
- H2O + Decanoyl-CoA -> H+ + CoA + Decanoate in the cytosol. decanoyl-CoA hydrolase (EC 3.1.2.2), no gene assigned. MetaNetX MNXR122908.
- ATP + CoA + Decanoate -> PPi + H+ + AMP + Decanoyl-CoA in the cytosol. fatty-acid--CoA ligase (decanoate), peroxisomal (EC 6.2.1.3), no gene assigned. MetaNetX MNXR118203.
- ATP [cytosol] + CoA [cytosol] + H+ [extracellular space] + ddca [extracellular space] -> PPi [cytosol] + 2 H+ [cytosol] + AMP [cytosol] + Lauroyl-CoA [cytosol]. fatty-acid-CoA ligase (dodecanoate transport via vectoral Co-A coupling) (EC 6.2.1.3), no gene assigned.
- H2O + Lauroyl-CoA -> H+ + CoA + ddca in the cytosol. lauroyl-CoA hydrolase (EC 3.1.2.2), no gene assigned. MetaNetX MNXR122907.
- ATP + CoA + ddca -> PPi + H+ + AMP + Lauroyl-CoA in the cytosol. acyl-coenzyme A ligase (EC 6.2.1.3), no gene assigned. MetaNetX MNXR120051.
- ATP [cytosol] + CoA [cytosol] + H+ [extracellular space] + Myristic acid [extracellular space] -> PPi [cytosol] + 2 H+ [cytosol] + AMP [cytosol] + Myristoyl-CoA [cytosol]. fatty-acid-CoA ligase (tetradecanoate transport via vectoral Co-A coupling) (EC 6.2.1.3), no gene assigned.
- H2O + Myristoyl-CoA -> H+ + CoA + Myristic acid in the cytosol. myristoyl-CoA hydrolase (EC 3.1.2.2), no gene assigned. MetaNetX MNXR122906.
- ATP + CoA + Myristic acid -> PPi + H+ + AMP + Myristoyl-CoA in the cytosol. acyl-coenzyme A ligase (EC 6.2.1.3), no gene assigned.
- ATP [cytosol] + CoA [cytosol] + H+ [extracellular space] + tetradecenoate [extracellular space] -> PPi [cytosol] + H+ [cytosol] + AMP [cytosol] + Tetradecenoyl-CoA [cytosol]. fatty-acid-CoA ligase (tetradecenoate transport via vectoral Co-A coupling) (EC 6.2.1.3), no gene assigned.
- ATP [cytosol] + CoA [cytosol] + H+ [extracellular space] + Palmitate [extracellular space] -> PPi [cytosol] + 2 H+ [cytosol] + AMP [cytosol] + Palmitoyl-CoA [cytosol]. fatty-acid-CoA ligase (hexadecanoate transport via vectoral Co-A coupling) (EC 6.2.1.3), no gene assigned.
- H2O + Palmitoyl-CoA -> H+ + CoA + Palmitate in the cytosol. Palmitoyl-CoA hydrolase (EC 3.1.2.2), no gene assigned. KEGG R01274; MetaNetX MNXR99131.
- ATP + CoA + Palmitate -> PPi + H+ + AMP + Palmitoyl-CoA in the cytosol. Palmitate:CoA ligase (AMP-forming) (EC 6.2.1.3), no gene assigned. KEGG R01280; MetaNetX MNXR99153.
- ATP [cytosol] + CoA [cytosol] + H+ [extracellular space] + hexadecenoate [extracellular space] -> PPi [cytosol] + H+ [cytosol] + AMP [cytosol] + Hexadecenoyl-CoA [cytosol]. fatty-acid-CoA ligase (hexadecenoate transport via vectoral Co-A coupling) (EC 6.2.1.3), no gene assigned.
- ATP [cytosol] + CoA [cytosol] + H+ [extracellular space] + ocdca [extracellular space] -> PPi [cytosol] + 2 H+ [cytosol] + AMP [cytosol] + strcoa [cytosol]. fatty-acid-CoA ligase (octadecanoate transport via vectoral Co-A coupling) (EC 6.2.1.3), no gene assigned.
- H2O + strcoa -> H+ + CoA + ocdca in the cytosol. Stearoyl-CoA hydrolase (EC 3.1.2.2), no gene assigned. KEGG R08174; MetaNetX MNXR99133.
- ATP + CoA + ocdca -> PPi + H+ + AMP + strcoa in the cytosol. acyl-coenzyme A ligase (EC 6.2.1.3), no gene assigned. MetaNetX MNXR99164.
- ATP [cytosol] + CoA [cytosol] + H+ [extracellular space] + octadecenoate [extracellular space] -> PPi [cytosol] + H+ [cytosol] + AMP [cytosol] + Octadecenoyl-CoA [cytosol]. fatty-acid-CoA ligase (octadecenoate transport via vectoral Co-A coupling) (EC 6.2.1.3), no gene assigned.
- ATP [cytosol] + CoA [cytosol] + H+ [extracellular space] + Hexanoate [extracellular space] -> PPi [cytosol] + 2 H+ [cytosol] + AMP [cytosol] + Hexanoyl-CoA [cytosol]. fatty-acid-CoA ligase (hexanoate transport via vectoral Co-A coupling) (EC 6.2.1.3), no gene assigned.
- ATP [cytosol] + CoA [cytosol] + H+ [extracellular space] + octanoate [extracellular space] -> PPi [cytosol] + 2 H+ [cytosol] + AMP [cytosol] + Octanoyl-CoA [cytosol]. fatty-acid-CoA ligase (octanoate transport via vectoral Co-A coupling) (EC 6.2.1.3), no gene assigned.
- ATP + CoA + octanoate -> PPi + H+ + AMP + Octanoyl-CoA in the cytosol. octanoyl-CoA ligase (EC 6.2.1.3), no gene assigned. MetaNetX MNXR99205.
- ATP + CoA + octadecynoate -> PPi + AMP + Octadecynoyl-CoA in the cytosol. fatty-acid--CoA ligase (octadecynoate) (EC 6.2.1.3), no gene assigned.
- ATP + CoA + Fatty acid (Iso-C16:1) <-> PPi + H+ + AMP + Iso-C16:1 CoA in the cytosol. fatty-acid--CoA ligase (Iso-C16:1) (EC 6.2.1.3), no gene assigned.
- ATP + CoA + Fatty acid (Anteiso-C17:1) <-> PPi + H+ + AMP + Anteiso-C17:1 CoA in the cytosol. fatty-acid--CoA ligase (anteiso-C17:1) (EC 6.2.1.3), no gene assigned.
- ATP + CoA + Fatty acid (Iso-C17:1) <-> PPi + H+ + AMP + Iso-C17:1 CoA in the cytosol. fatty-acid--CoA ligase (Iso-C17:1) (EC 6.2.1.3), no gene assigned.
- ATP + CoA + fa1 -> PPi + AMP + Iso-C14:0 CoA in the cytosol. fatty-acid--CoA ligase (Iso-C14:0) (EC 6.2.1.3), no gene assigned.
- ATP + CoA + fa4 -> PPi + AMP + Anteiso-C15:0 CoA in the cytosol. fatty-acid--CoA ligase (anteiso-C15:0) (EC 6.2.1.3), no gene assigned.
- ATP + CoA + fa3 -> PPi + AMP + Iso-C15:0 CoA in the cytosol. fatty-acid--CoA ligase (Iso-C15:0) (EC 6.2.1.3), no gene assigned.
- ATP + CoA + fa6 -> PPi + AMP + Iso-C16:0 CoA in the cytosol. fatty-acid--CoA ligase (Iso-C16:0) (EC 6.2.1.3), no gene assigned.
- ATP + CoA + fa11 -> PPi + AMP + Iso-C17:0 CoA in the cytosol. fatty-acid--CoA ligase (Iso-C17:0) (EC 6.2.1.3), no gene assigned.
- H2O + Icosanoyl-CoA -> 2 H+ + CoA + Arachidic acid in the cytosol. Icosanoyl-CoA hydrolase (EC 3.1.2.2), no gene assigned. KEGG R08175; MetaNetX MNXR111749.
- H2O + Oleoyl-CoA -> H+ + CoA + Oleate in the cytosol. Oleoyl-CoA hydrolase (EC 3.1.2.2), no gene assigned. KEGG R08176; MetaNetX MNXR111750.
- ATP + CoA + Oleate -> PPi + H+ + AMP + cis-octadec-9-enoyl-coa in the cytosol. acyl coa transferase (c18:1(c9)) (EC 6.2.1.3), no gene assigned. MetaNetX MNXR122919.
- H2O + Linoleoyl-CoA -> 2 H+ + CoA + Linoleate in the cytosol. Linoleoyl-CoA hydrolase (EC 3.1.2.2), no gene assigned. KEGG R08177; MetaNetX MNXR99136.
- H2O + alpha-Linolenoyl-CoA -> 2 H+ + CoA + Linolenate in the cytosol. rxn11713 (EC 3.1.2.2), no gene assigned. KEGG R08178; MetaNetX MNXR99138.
- H2O + (5Z,8Z,11Z,14Z,17Z)-Icosapentaenoyl-CoA -> 2 H+ + CoA + Eicosapentaenoic acid in the cytosol. rxn11714 (EC 3.1.2.2), no gene assigned. KEGG R08179; MetaNetX MNXR111751.
- H2O + (4Z,7Z,10Z,13Z,16Z,19Z)-Docosahexaenoyl-CoA -> 2 H+ + CoA + Docosahexaenoic acid in the cytosol. rxn11715 (EC 3.1.2.2), no gene assigned. KEGG R08180; MetaNetX MNXR111752.
- H2O + gamma-Linolenoyl-CoA -> 2 H+ + CoA + Gamolenic acid in the cytosol. rxn11716 (EC 3.1.2.2), no gene assigned. KEGG R08181; MetaNetX MNXR111753.
- H2O + 8,11,14-Icosatrienoyl-CoA -> 2 H+ + CoA + 8,11,14-Icosatrienoate in the cytosol. rxn11717 (EC 3.1.2.2), no gene assigned. KEGG R08182; MetaNetX MNXR111754.
- H2O + Arachidonyl-CoA -> 2 H+ + CoA + Arachidonate in the cytosol. rxn11718 (EC 3.1.2.2), no gene assigned. KEGG R08183; MetaNetX MNXR111755.